Lysine degradation in an organism or community that the file does not name
Subsystem of Mitsuokella_SEED_model (itsamit/BovineGut), a genome-scale metabolic model of an organism or community that the file does not name. It holds 4 reactions and 4 genes.
The model file names no subsystems; reactions are grouped by the subsystem or pathway that their identifiers have in BiGG, VMH, KEGG or MetaCyc, so a group may be only a fragment of its pathway.

1. 6-Amino-2-oxohexanoate cyclation (rxn02916_c0)
   2-Oxo-6-aminocaproate -> H2O + H+ + delta1-Piperideine-2-carboxylate  (cytosol_0)
   Genes: unknown gene

2. D-2,6-Diaminohexanoic acid 5,6-aminomutase (rxn02045_c0), EC 5.4.3.4
   D-Lysine <-> 2,5-Diaminohexanoate  (cytosol_0)
   Genes: fig|6666666.1104745.peg.1463

3. N2 D 1 carboxylethyl L lysine NADP plus oxidoreductase L lysine forming (rxn00314_c0), EC 1.5.1.16
   H2O + NADP + Lysopine <-> NADPH + Pyruvate + L-Lysine + H+  (cytosol_0)
   Genes: fig|6666666.1104745.peg.2742

4. L lysine carboxy lyase cadaverine forming (rxn00322_c0), EC 4.1.1.18
   L-Lysine + H+ -> CO2 + Cadaverine  (cytosol_0)
   Genes: fig|6666666.1104745.peg.1553 or fig|6666666.1104745.peg.694